One subsystem of Putida (Unsaif/metabolic_modelling_advancements), a genome-scale metabolic model of Pseudomonas putida KT2440: 9 reactions and 14 genes.
The model file names no subsystems; reactions are grouped by the subsystem or pathway that their identifiers have in BiGG, VMH, KEGG or MetaCyc, so a group may be only a fragment of its pathway.

reaction | equation | compartment | EC | gene rule | PMID
Acetyl-CoA synthetase | Acetate + ATP + CoA => Acetyl-CoA + AMP + Diphosphate | cytosol | 6.2.1.1 | NP_745215.1 or NP_746598.2 or NP_746811.1 | -
Phosphotransacetylase | Acetyl-CoA + Phosphate <=> Acetyl phosphate + CoA | cytosol | 2.3.1.8 | NP_742935.1 | -
Succinyl-CoA:acetate CoA transferase | Acetate + Succinyl-CoA <=> Acetyl-CoA + Succinate | cytosol | 2.8.3.18 | NP_742324.1 | -
Aldose reductase (acetol) | Acetol + H+ + NADPH => (S)-Propane-1,2-diol + NADP+ | cytosol | - | - | -
D-Lactaldehyde NAD+ oxidoreductase (glutathione-formylating) | Reduced glutathione + D-Lactaldehyde + NAD+ <=> H+ + (R)-S-Lactoylglutathione + NADH | cytosol | - | NP_743773.1 or NP_746100.1 | -
D-lactate dehydrogenase | D-Lactate + NAD+ <=> H+ + NADH + Pyruvate | cytosol | 1.1.1.28 | NP_743806.1 | -
Oxaloacetate decarboxylase | H+ + Oxaloacetate => CO2 + Pyruvate | cytosol | 4.1.1.3 | NP_747447.1 | -
Alcohol dehydrogenase  reverse rxn  acetaldehyde   ethanol | Acetaldehyde + H+ + NADH => Ethanol + NAD+ | cytosol | 1.1.1.71 | NP_744199.1 or NP_745969.1 | -
Alcohol dehydrogenase (ethanol) | Ethanol + NAD+ <=> Acetaldehyde + H+ + NADH | cytosol | 1.1.1.71 | NP_743773.1 or NP_744199.1 or NP_744826.1 or NP_744947.1 or NP_746866.1 | -

Subsystem: Pyruvate metabolism